355276.3 (emmamglass/PATHGENN): Arginine and proline metabolism
Organism: Leptospira borgpetersenii serovar Hardjo-bovis str. L550
23 reactions and 25 genes.
The model file names no subsystems; reactions are grouped by the subsystem or pathway that their identifiers have in BiGG, VMH, KEGG or MetaCyc, so a group may be only a fragment of its pathway.
Gene identifiers with a prefix, such as gim:F1728_26440, appear to be sequence matches in KEGG and can belong to other species.

1. L-erythro-4-Hydroxyglutamate:2-oxoglutarate aminotransferase (rxn32253_c), EC 2.6.1.1, 2.6.1.23
   2-Oxoglutarate + (2S,4R)-2-amino-4-hydroxypentanedioate <=> L-Glutamate + (2R)-2-hydroxy-4-oxopentanedioate  (cytosol)
   Genes: gim:F1728_26440 or arca:HC352_07250 or pmut:DPM13_18890 or lbj:LBJ_1882

2. 2-N-acetyl-L-ornithine:2-oxoglutarate 5-aminotransferase (rxn30089_c), EC 2.6.1.11
   N-Acetylornithine + 2-Oxoglutarate <=> 2-Acetamido-5-oxopentanoate + L-Glutamate  (cytosol)
   Genes: lbl:LBL_1422

3. Amino-Acid N-Acetyltransferase (rxn33610_c), EC 2.3.1.1
   Acetyl-CoA + L-Glutamate => CoA + H+ + N-Acetyl-L-glutamate  (cytosol)
   Genes: lbj:LBJ_1017 or lbj:LBJ_0184

4. ACETYLGLUTKIN-RXN (rxn30332_c), EC 2.7.2.8
   N-Acetyl-L-glutamate + ATP <=> n-acetylglutamyl-phosphate + ADP  (cytosol)
   Genes: lbl:LBL_4112 or lbj:LBJ_1017

5. N-Acetyl-G-Glutamyl-Phosphate Reductase, Irreversible, Mitochondrial (rxn30339_c), EC 1.2.1.38
   NADPH + H+ + n-acetylglutamyl-phosphate <=> NADP + Phosphate + 2-Acetamido-5-oxopentanoate  (cytosol)
   Genes: lbj:LBJ_1343

6. 2-N-acetyl-L-ornithine:L-glutamate N-acetyltransferase (rxn38121_c), EC 2.3.1.35
   L-Glutamate + N-Acetylornithine <=> Ornithine + N-Acetyl-L-glutamate  (cytosol)
   Genes: lbj:LBJ_0184

7. Carbamoyl-phosphate:L-ornithine carbamoyltransferase (rxn28051_c), EC 2.1.3.3
   Ornithine + Carbamoylphosphate => Citrulline + Phosphate + H+  (cytosol)
   Genes: rgn:RGna_12855 or lbj:LBJ_2022

8. Ornithine Decarboxylase (rxn31977_c), EC 4.1.1.17
   Ornithine + H+ => CO2 + Putrescine  (cytosol)
   Genes: nsh:GXM_10276

9. Acetyl-Coa:Putrescine N-Acetyltransferase (rxn00855_c), EC 2.3.1.57
   Acetyl-CoA + Putrescine => N-Acetylputrescine + CoA + H+  (cytosol)
   Genes: kol:Kole_1186

10. N-Acetylputrescine:oxygen (rxn31997_c), EC 1.4.3.4
   N-Acetylputrescine + H2O + O2 => N4-Acetylaminobutanal + NH3 + H2O2  (cytosol)
   Genes: pgs:CPT03_09920 or cthe:Chro_2389

11. N4-Acetylaminobutanal:NAD+ oxidoreductase (rxn33696_c), EC 1.2.1.3
   H2O + NAD + N4-Acetylaminobutanal <=> 4-Acetamidobutanoate + NADH + 2 H+  (cytosol)
   Genes: lbj:LBJ_0465 or sld:T261_0279

12. ATP-L-glutamate 5-phosphotransferase (rxn38123_c), EC 2.7.2.11
   ATP + L-Glutamate <=> L-Glutamyl 5-phosphate + ADP  (cytosol)
   Genes: lbj:LBJ_2491

13. Glutamate-5-Semialdehyde Dehydrogenase, Glyoxysome (rxn34567_c), EC 1.2.1.41
   NADPH + H+ + L-Glutamyl 5-phosphate => L-Glutamate5-semialdehyde + NADP + Phosphate  (cytosol)
   Genes: lbj:LBJ_2490

14. 4-Aminobutyraldehyde:NAD+ oxidoreductase (rxn33132_c), EC 1.2.1.3
   4-Aminobutanal + H2O + NADP <=> GABA + NADPH + 2 H+  (cytosol)
   Genes: lbj:LBJ_0465 or sld:T261_0279

15. 1-pyrroline dehydrogenase (rxn30209_c), EC 1.2.1.-, 1.2.1.19, 1.2.1.3
   H2O + NAD + 4-Aminobutanal <=> NADH + 2 H+ + GABA  (cytosol)
   Genes: lbj:LBJ_0465 or sld:T261_0279

16. Creatinine iminohydrolase (rxn02090_c), EC 3.5.4.1, 3.5.4.21
   Creatinine + H2O + H+ <=> N-Methylhydantoin + NH3  (cytosol)
   Genes: lil:LA_4330

17. Urea-1-carboxylate amidohydrolase (rxn00002_c), EC 3.5.1.54
   Allophanate + H2O + 3 H+ => 2 CO2 + 2 NH3  (cytosol)
   Genes: ndp:E2C04_14660

18. 1-pyrroline-5-carboxylate reductase (rxn38909_c), EC 1.5.1.2
   L-Proline + NADP <=> 1-Pyrroline-5-carboxylate + NADPH + 2 H+  (cytosol)
   Genes: aka:TKWG_11425 or lbl:LBL_2052

19. 1-pyrroline-5-carboxylate reductase (rxn38910_c), EC 1.5.1.2
   NAD + L-Proline <=> NADH + 2 H+ + 1-Pyrroline-5-carboxylate  (cytosol)
   Genes: aka:TKWG_11425 or lbl:LBL_2052

20. HPROa (rxn30397_c), EC 1.5.1.2
   trans-4-Hydroxy-L-proline + NAD <=> 3-Hydroxy-L-1-pyrroline-5-carboxylate + NADH + 2 H+  (cytosol)
   Genes: aka:TKWG_11425 or lbl:LBL_2052

21. L-hydroxyproline dehydrogenase (NADP) (rxn30398_c), EC 1.5.1.2
   NADP + trans-4-Hydroxy-L-proline <=> NADPH + 2 H+ + 3-Hydroxy-L-1-pyrroline-5-carboxylate  (cytosol)
   Genes: aka:TKWG_11425 or lbl:LBL_2052

22. Atp:L-Arginine Nomega-Phosphotransferase (rxn00396_c), EC 2.7.3.3
   ATP + L-Arginine <=> Phosphoarginine + ADP + H+  (cytosol)
   Genes: alp:LPB137_00180

23. 4-Guanidinobutanamide amidohydrolase (rxn38142_c), EC 3.5.1.4
   4-Guanidinobutanamide + H2O => 4-Guanidinobutanoate + NH3  (cytosol)
   Genes: lagg:B0E33_10030

Genes: gim:F1728_26440, arca:HC352_07250, pmut:DPM13_18890, lbj:LBJ_1882, lbl:LBL_1422, pgs:CPT03_09920, cthe:Chro_2389, rgn:RGna_12855, lbj:LBJ_2022, lbl:LBL_4112, lbj:LBJ_1017, kol:Kole_1186, lbj:LBJ_0465, sld:T261_0279, lil:LA_4330, ndp:E2C04_14660, nsh:GXM_10276, lbj:LBJ_0184, aka:TKWG_11425, lbl:LBL_2052, alp:LPB137_00180, lbj:LBJ_2491, lbj:LBJ_1343, lagg:B0E33_10030, lbj:LBJ_2490